Glutamate metabolism in an organism or community that the file does not name
Subsystem of SRR9220406.asm1 (Gibbons-Lab/2021_microbiome_course_data), a genome-scale metabolic model of an organism or community that the file does not name. It holds 9 reactions and 20 genes.
The model file names no subsystems; reactions are grouped by the subsystem or pathway that their identifiers have in BiGG, VMH, KEGG or MetaCyc, so a group may be only a fragment of its pathway.

- L-Glutamine + H2O -> L-Glutamate + Ammonium in the periplasm. Glutaminase (EC 1.4.1.13, 1.4.7.1, 3.5.1.2, 3.5.1.38, 4.3.3.6, 6.3.4.2, 6.3.5.2, 6.3.5.4, 6.3.5.5), encoded by k141_106_18 or k141_139_155.
- N-Acetyl-D-glucosamine 1-phosphate + H+ + UTP <-> Diphosphate + UDP-N-acetyl-D-galactosamine in the cytosol. UDP N acetylglucosamine diphosphorylase (EC 2.7.7.23), encoded by k141_138_65.
- ATP + L-Glutamate + Ammonium -> ADP + L-Glutamine + H+ + Phosphate in the cytosol. Glutamine synthetase (EC 6.3.1.2), encoded by k141_181_4 or k141_21_46.
- L-Glutamine + H2O -> L-Glutamate + Ammonium in the cytosol. Glutaminase (EC 1.4.1.13, 1.4.7.1, 3.5.1.2, 3.5.1.38, 4.3.3.6, 6.3.4.2, 6.3.5.2, 6.3.5.4, 6.3.5.5), encoded by k141_106_18 or k141_134_41 or k141_139_200 or k141_143_23 or k141_187_10 or k141_194_59 or k141_194_60 or k141_1_55.
- L-Glutamate + H+ -> 4-Aminobutanoate + CO2 in the cytosol. Glutamate Decarboxylase (EC 4.1.1.15), encoded by k141_0_1 or k141_106_38.
- L-Glutamate + H2O + Nicotinamide adenine dinucleotide <-> 2-Oxoglutarate + H+ + Nicotinamide adenine dinucleotide - reduced + Ammonium in the cytosol. Glutamate dehydrogenase  NAD (EC 1.4.1.2, 1.4.1.3, 1.4.1.4), encoded by k141_139_150.
- L-Glutamate + H2O + Nicotinamide adenine dinucleotide phosphate <-> 2-Oxoglutarate + H+ + Nicotinamide adenine dinucleotide phosphate - reduced + Ammonium in the cytosol. Glutamate dehydrogenase (NADP) (EC 1.4.1.13, 1.4.1.3, 1.4.1.4), encoded by k141_139_150 or (k141_168_195 and k141_168_196).
- 2-Oxoglutarate + L-Glutamine + H+ + Nicotinamide adenine dinucleotide - reduced -> 2 L-Glutamate + Nicotinamide adenine dinucleotide in the cytosol. Glutamate synthase  NADH2 (EC 1.4.1.14), encoded by k141_134_41 or k141_168_195 or (k141_168_195 and k141_168_196) or (k141_106_287 and k141_168_195 and k141_62_186).
- 2-Oxoglutarate + L-Glutamine + H+ + Nicotinamide adenine dinucleotide phosphate - reduced -> 2 L-Glutamate + Nicotinamide adenine dinucleotide phosphate in the cytosol. Glutamate synthase (NADPH) (EC 1.4.1.13), encoded by k141_134_41 or k141_168_195 or k141_168_196 or (k141_106_107 and k141_168_195) or (k141_168_195 and k141_168_196).

Genes: k141_181_4, k141_21_46, k141_0_1, k141_106_38, k141_139_150, k141_168_195, k141_168_196, k141_106_18, k141_134_41, k141_139_200, k141_143_23, k141_187_10, k141_194_59, k141_194_60, k141_1_55, k141_139_155, k141_106_287, k141_62_186, k141_106_107, k141_138_65